blankName (QuantitativeBiology/ai-hackathon-humangem): Leukotriene metabolism (part 2 of 2)
Organism: Homo sapiens
170 reactions and 199 genes.

89. MAR01150
   5-oxo-6-trans-LTB4 + H+ + NADPH ⇌ 6,7-dihydro-5-oxo-LTB4 + NADP+  (mitochondria)
   Genes: CYP3A43 or CYP2D6 or CYP3A5 or CYP2C18 or CYP2E1 or CYP2J2 or CYP19A1 or CYP1B1 or CYP2C9 or CYP2C8 or CYP1A1 or CYP1A2 or CYP4B1 or CYP2U1 or CYP3A4 or CYP3A7 or CYP2S1 or CYP4F11 or CYP4Z1 or CYP4F12 or CYP4X1 or CYP4F8 or CYP2B6 or CYP2F1 or CYP2A13 or CYP2A7 or CYP2A6

90. MAR01154, EC 1.14.14.1
   6,7-dihydro-5-oxo-LTB4 + H+ + NADPH ⇌ 6,7-dihydro-LTB4 + NADP+  (mitochondria)
   Genes: CYP3A43 or CYP2D6 or CYP3A5 or CYP2C18 or CYP2E1 or CYP2J2 or CYP19A1 or CYP1B1 or CYP2C9 or CYP2C8 or CYP1A1 or CYP1A2 or CYP4B1 or CYP2U1 or CYP3A4 or CYP3A7 or CYP2C19 or CYP2S1 or CYP4F11 or CYP4Z1 or CYP4F12 or CYP4X1 or CYP4F8 or CYP2B6 or CYP2F1 or CYP2A13 or CYP2A7 or CYP2A6
   Evidence: PMID 9694844

91. MAR01158, EC 6.2.1.3
   6,7-dihydro-5-oxo-LTB4 + ATP + CoA → 5-oxo-12(R)-hydroxy-eicosa-(8E,10E,14Z)-trienoyl-CoA + AMP + PPi  (mitochondria)
   Genes: ACSL4 or ACSBG1 or ACSL3 or ACSBG2 or SLC27A2 or ACSL1 or ACSL6 or ACSL5
   Evidence: PMID 9784915

92. MAR01161, EC 1.3.3.6
   5-oxo-12(R)-hydroxy-eicosa-(8E,10E,14Z)-trienoyl-CoA + O2 → 5-oxo-12(R)-hydroxy-eicosa-(2E,8E,10E,14Z)-tetraenoyl-CoA + H2O2  (mitochondria)
   Genes: ACOX3 or ACOX1
   Evidence: PMID 7649996

93. MAR01163, EC 4.2.1.17
   5-oxo-12(R)-hydroxy-eicosa-(2E,8E,10E,14Z)-tetraenoyl-CoA + H2O → 3(S),12(R)-dihydroxy-5-oxo-eicosa-(8E,10E,14Z)-trienoyl-CoA  (mitochondria)
   Genes: HADHA
   Evidence: PMID 7649996

94. MAR01165, EC 1.1.1.35, 1.1.1.211
   3(S),12(R)-dihydroxy-5-oxo-eicosa-(8E,10E,14Z)-trienoyl-CoA + NAD+ → 3,5-dioxo-12(R)-hydroxy-eicosa-(8E,10E,14Z)-trienoyl-CoA + H+ + NADH  (mitochondria)
   Genes: HSD17B10 and HADHA and HADH
   Evidence: PMID 7649996

95. MAR01167, EC 2.3.1.16, 1.1.1.211
   3,5-dioxo-12(R)-hydroxy-eicosa-(8E,10E,14Z)-trienoyl-CoA + CoA → 3-oxo-10(R)-hydroxy-octadeca-(6E,8E,12Z)-trienoyl-CoA + acetyl-CoA  (mitochondria)
   Genes: HADHA and HADHB and ACAA2
   Evidence: PMID 7649996

96. MAR01170, EC 3.1.2.2
   3-oxo-10(R)-hydroxy-octadeca-(6E,8E,12Z)-trienoyl-CoA + H2O → 3-oxo-10(R)-hydroxy-octadeca-(6E,8E,12Z)-trienoate + CoA + H+  (mitochondria)
   Genes: ACOT7 or ACOT2 or BAAT or ACOT4 or ACOT1 or ACOT6
   Evidence: PMID 11673457

97. MAR01151
   5-oxo-6-trans-LTB4 + H+ + NADPH ⇌ 6,7-dihydro-5-oxo-LTB4 + NADP+  (endoplasmic reticulum)
   Genes: CYP3A43 or CYP2D6 or CYP3A5 or CYP2C18 or CYP2E1 or CYP2J2 or CYP19A1 or CYP1B1 or CYP2C9 or CYP2C8 or CYP1A1 or CYP1A2 or CYP4B1 or CYP2U1 or CYP3A4 or CYP3A7 or CYP2S1 or CYP4F11 or CYP4Z1 or CYP4F12 or CYP4X1 or CYP4F8 or CYP2B6 or CYP2F1 or CYP2A13 or CYP2A7 or CYP2A6

98. MAR01155, EC 1.14.14.1
   6,7-dihydro-5-oxo-LTB4 + H+ + NADPH ⇌ 6,7-dihydro-LTB4 + NADP+  (endoplasmic reticulum)
   Genes: CYP3A43 or CYP2D6 or CYP3A5 or CYP2C18 or CYP2E1 or CYP2J2 or CYP19A1 or CYP1B1 or CYP2C9 or CYP2C8 or CYP1A1 or CYP1A2 or CYP4B1 or CYP2U1 or CYP3A4 or CYP3A7 or CYP2C19 or CYP2S1 or CYP4F11 or CYP4Z1 or CYP4F12 or CYP4X1 or CYP4F8 or CYP2B6 or CYP2F1 or CYP2A13 or CYP2A7 or CYP2A6
   Evidence: PMID 9694844

99. MAR01159, EC 6.2.1.3
   6,7-dihydro-5-oxo-LTB4 + ATP + CoA → 5-oxo-12(R)-hydroxy-eicosa-(8E,10E,14Z)-trienoyl-CoA + AMP + PPi  (endoplasmic reticulum)
   Genes: ACSL4 or ACSBG1 or ACSL3 or ACSBG2 or SLC27A2 or ACSL1 or ACSL6 or ACSL5
   Evidence: PMID 9784915

100. MAR01152
   5-oxo-6-trans-LTB4 + H+ + NADPH ⇌ 6,7-dihydro-5-oxo-LTB4 + NADP+  (peroxisome)
   Genes: CYP3A43 or CYP2D6 or CYP3A5 or CYP2C18 or CYP2E1 or CYP2J2 or CYP19A1 or CYP1B1 or CYP2C9 or CYP2C8 or CYP1A1 or CYP1A2 or CYP4B1 or CYP2U1 or CYP3A4 or CYP3A7 or CYP2S1 or CYP4F11 or CYP4Z1 or CYP4F12 or CYP4X1 or CYP4F8 or CYP2B6 or CYP2F1 or CYP2A13 or CYP2A7 or CYP2A6

101. MAR01156, EC 1.14.14.1
   6,7-dihydro-5-oxo-LTB4 + H+ + NADPH ⇌ 6,7-dihydro-LTB4 + NADP+  (peroxisome)
   Genes: CYP3A43 or CYP2D6 or CYP3A5 or CYP2C18 or CYP2E1 or CYP2J2 or CYP19A1 or CYP1B1 or CYP2C9 or CYP2C8 or CYP1A1 or CYP1A2 or CYP4B1 or CYP2U1 or CYP3A4 or CYP3A7 or CYP2C19 or CYP2S1 or CYP4F11 or CYP4Z1 or CYP4F12 or CYP4X1 or CYP4F8 or CYP2B6 or CYP2F1 or CYP2A13 or CYP2A7 or CYP2A6
   Evidence: PMID 9694844

102. MAR01160, EC 6.2.1.3
   6,7-dihydro-5-oxo-LTB4 + ATP + CoA → 5-oxo-12(R)-hydroxy-eicosa-(8E,10E,14Z)-trienoyl-CoA + AMP + PPi  (peroxisome)
   Genes: ACSL4 or ACSBG1 or ACSL3 or ACSBG2 or SLC27A2 or ACSL1 or ACSL6 or ACSL5
   Evidence: PMID 9784915

103. MAR01162, EC 1.3.3.6
   5-oxo-12(R)-hydroxy-eicosa-(8E,10E,14Z)-trienoyl-CoA + FAD → 5-oxo-12(R)-hydroxy-eicosa-(2E,8E,10E,14Z)-tetraenoyl-CoA + FADH2  (peroxisome)
   Genes: ACOX3 or ACOX1
   Evidence: PMID 7649996

104. MAR01164, EC 4.2.1.17
   5-oxo-12(R)-hydroxy-eicosa-(2E,8E,10E,14Z)-tetraenoyl-CoA + H2O → 3(S),12(R)-dihydroxy-5-oxo-eicosa-(8E,10E,14Z)-trienoyl-CoA  (peroxisome)
   Genes: HADHA and EHHADH and ECI1 and ECI2
   Evidence: PMID 7649996

105. MAR01166, EC 1.1.1.35, 1.1.1.211
   3(S),12(R)-dihydroxy-5-oxo-eicosa-(8E,10E,14Z)-trienoyl-CoA + NAD+ → 3,5-dioxo-12(R)-hydroxy-eicosa-(8E,10E,14Z)-trienoyl-CoA + H+ + NADH  (peroxisome)
   Genes: ACAA1 and EHHADH and HSD17B4
   Evidence: PMID 7649996

106. MAR01168, EC 2.3.1.16
   3,5-dioxo-12(R)-hydroxy-eicosa-(8E,10E,14Z)-trienoyl-CoA + CoA → 3-oxo-10(R)-hydroxy-octadeca-(6E,8E,12Z)-trienoyl-CoA + acetyl-CoA  (peroxisome)
   Genes: ACAA1 and MYO5B
   Evidence: PMID 7649996

107. MAR01171, EC 3.1.2.2
   3-oxo-10(R)-hydroxy-octadeca-(6E,8E,12Z)-trienoyl-CoA + H2O → 3-oxo-10(R)-hydroxy-octadeca-(6E,8E,12Z)-trienoate + CoA + H+  (peroxisome)
   Genes: ACOT7 or ACOT2 or BAAT or ACOT4 or ACOT1 or ACOT6
   Evidence: PMID 11673457

108. MAR01186
   5-oxo-(6E)-12-epi-LTB4 ⇌ 5-oxo-12-HETE  (cytosol)
   Evidence: PMID 1326548, 7929234

109. MAR01190, EC 1.1.1.184
   5-oxo-(6E)-12-epi-LTB4 + H+ + NADPH ⇌ 6-trans-12-epi-LTB4 + NADP+  (cytosol)
   Genes: DHRS4 or CBR1 or CBR3
   Evidence: PMID 9694844

110. MAR01191, EC 1.1.1.184
   5-oxo-(6E)-12-epi-LTB4 + H+ + NADPH ⇌ 6-trans-12-epi-LTB4 + NADP+  (mitochondria)
   Genes: DHRS4 or CBR1 or CBR3
   Evidence: PMID 9694844

111. MAR01192, EC 1.1.1.184
   5-oxo-(6E)-12-epi-LTB4 + H+ + NADPH ⇌ 6-trans-12-epi-LTB4 + NADP+  (peroxisome)
   Genes: DHRS4 or CBR1 or CBR3
   Evidence: PMID 9694844

112. MAR01193, EC 1.14.14.1
   5-oxo-(6E)-12-epi-LTB4 + H+ + NADPH ⇌ 6,7-dihydro-5-oxo-12-epi-LTB4 + NADP+  (cytosol)
   Genes: CYP3A43 or CYP2D6 or CYP3A5 or CYP2C18 or CYP2E1 or CYP2J2 or CYP19A1 or CYP1B1 or CYP2C9 or CYP2C8 or CYP1A1 or CYP1A2 or CYP4B1 or CYP2U1 or CYP3A4 or CYP3A7 or CYP2C19 or CYP2S1 or CYP4F11 or CYP4Z1 or CYP4F12 or CYP4X1 or CYP4F8 or CYP2B6 or CYP2F1 or CYP2A13 or CYP2A7 or CYP2A6
   Evidence: PMID 9694844

113. MAR01197
   6,7-dihydro-12-epi-LTB4 + NADP+ ⇌ 6,7-dihydro-5-oxo-12-epi-LTB4 + H+ + NADPH  (cytosol)

114. MAR01200, EC 6.2.1.3
   6,7-dihydro-5-oxo-12-epi-LTB4 + ATP + CoA → 5-oxo-12(S)-hydroxy-eicosa-(8E,10E,14Z)-trienoyl-CoA + AMP + PPi  (cytosol)
   Genes: ACSL4 or ACSBG1 or ACSL3 or ACSBG2 or SLC27A2 or ACSL1 or ACSL6 or ACSL5
   Evidence: PMID 9784915

115. MAR01194, EC 1.14.14.1
   5-oxo-(6E)-12-epi-LTB4 + H+ + NADPH ⇌ 6,7-dihydro-5-oxo-12-epi-LTB4 + NADP+  (mitochondria)
   Genes: CYP3A43 or CYP2D6 or CYP3A5 or CYP2C18 or CYP2E1 or CYP2J2 or CYP19A1 or CYP1B1 or CYP2C9 or CYP2C8 or CYP1A1 or CYP1A2 or CYP4B1 or CYP2U1 or CYP3A4 or CYP3A7 or CYP2C19 or CYP2S1 or CYP4F11 or CYP4Z1 or CYP4F12 or CYP4X1 or CYP4F8 or CYP2B6 or CYP2F1 or CYP2A13 or CYP2A7 or CYP2A6
   Evidence: PMID 9694844

116. MAR01198
   6,7-dihydro-12-epi-LTB4 + NADP+ ⇌ 6,7-dihydro-5-oxo-12-epi-LTB4 + H+ + NADPH  (mitochondria)

117. MAR01201, EC 6.2.1.3
   6,7-dihydro-5-oxo-12-epi-LTB4 + ATP + CoA → 5-oxo-12(S)-hydroxy-eicosa-(8E,10E,14Z)-trienoyl-CoA + AMP + PPi  (mitochondria)
   Genes: ACSL4 or ACSBG1 or ACSL3 or ACSBG2 or SLC27A2 or ACSL1 or ACSL6 or ACSL5
   Evidence: PMID 9784915

118. MAR01204, EC 1.3.3.6
   5-oxo-12(S)-hydroxy-eicosa-(8E,10E,14Z)-trienoyl-CoA + O2 → 5-oxo-12(S)-hydroxy-eicosa-(2E,8E,10E,14Z)-tetraenoyl-CoA + H2O2  (mitochondria)
   Genes: ACOX3 or ACOX1
   Evidence: PMID 7649996

119. MAR01206, EC 4.2.1.17
   5-oxo-12(S)-hydroxy-eicosa-(2E,8E,10E,14Z)-tetraenoyl-CoA + H2O → 3(S),12(S)-dihydroxy-5-oxo-eicosa-(8E,10E,14Z)-trienoyl-CoA  (mitochondria)
   Genes: HADHA
   Evidence: PMID 7649996

120. MAR01208, EC 1.1.1.35, 1.1.1.211
   3(S),12(S)-dihydroxy-5-oxo-eicosa-(8E,10E,14Z)-trienoyl-CoA + NAD+ → 3,5-dioxo-12(S)-hydroxy-eicosa-(8E,10E,14Z)-trienoyl-CoA + H+ + NADH  (mitochondria)
   Genes: HSD17B10 and HADHA and HADH
   Evidence: PMID 7649996

121. MAR01210, EC 2.3.1.16, 1.1.1.211
   3,5-dioxo-12(S)-hydroxy-eicosa-(8E,10E,14Z)-trienoyl-CoA + CoA → 3-oxo-10(S)-hydroxy-octadeca-(6E,8E,12Z)-trienoyl-CoA + acetyl-CoA  (mitochondria)
   Genes: HADHA and HADHB and ACAA2
   Evidence: PMID 7649996

122. MAR01212, EC 3.1.2.2
   3-oxo-10(S)-hydroxy-octadeca-(6E,8E,12Z)-trienoyl-CoA + H2O → 3-oxo-10(S)-hydroxy-octadeca-(6E,8E,12Z)-trienoate + CoA + H+  (mitochondria)
   Genes: ACOT7 or ACOT2 or BAAT or ACOT4 or ACOT1 or ACOT6
   Evidence: PMID 11673457

123. MAR01195, EC 1.14.14.1
   5-oxo-(6E)-12-epi-LTB4 + H+ + NADPH ⇌ 6,7-dihydro-5-oxo-12-epi-LTB4 + NADP+  (endoplasmic reticulum)
   Genes: CYP3A43 or CYP2D6 or CYP3A5 or CYP2C18 or CYP2E1 or CYP2J2 or CYP19A1 or CYP1B1 or CYP2C9 or CYP2C8 or CYP1A1 or CYP1A2 or CYP4B1 or CYP2U1 or CYP3A4 or CYP3A7 or CYP2C19 or CYP2S1 or CYP4F11 or CYP4Z1 or CYP4F12 or CYP4X1 or CYP4F8 or CYP2B6 or CYP2F1 or CYP2A13 or CYP2A7 or CYP2A6
   Evidence: PMID 9694844

124. MAR01202, EC 6.2.1.3
   6,7-dihydro-5-oxo-12-epi-LTB4 + ATP + CoA → 5-oxo-12(S)-hydroxy-eicosa-(8E,10E,14Z)-trienoyl-CoA + AMP + PPi  (endoplasmic reticulum)
   Genes: ACSL4 or ACSBG1 or ACSL3 or ACSBG2 or SLC27A2 or ACSL1 or ACSL6 or ACSL5
   Evidence: PMID 9784915

125. MAR01196, EC 1.14.14.1
   5-oxo-(6E)-12-epi-LTB4 + H+ + NADPH ⇌ 6,7-dihydro-5-oxo-12-epi-LTB4 + NADP+  (peroxisome)
   Genes: CYP3A43 or CYP2D6 or CYP3A5 or CYP2C18 or CYP2E1 or CYP2J2 or CYP19A1 or CYP1B1 or CYP2C9 or CYP2C8 or CYP1A1 or CYP1A2 or CYP4B1 or CYP2U1 or CYP3A4 or CYP3A7 or CYP2C19 or CYP2S1 or CYP4F11 or CYP4Z1 or CYP4F12 or CYP4X1 or CYP4F8 or CYP2B6 or CYP2F1 or CYP2A13 or CYP2A7 or CYP2A6
   Evidence: PMID 9694844

126. MAR01199
   6,7-dihydro-12-epi-LTB4 + NADP+ ⇌ 6,7-dihydro-5-oxo-12-epi-LTB4 + H+ + NADPH  (peroxisome)

127. MAR01203, EC 6.2.1.3
   6,7-dihydro-5-oxo-12-epi-LTB4 + ATP + CoA → 5-oxo-12(S)-hydroxy-eicosa-(8E,10E,14Z)-trienoyl-CoA + AMP + PPi  (peroxisome)
   Genes: ACSL4 or ACSBG1 or ACSL3 or ACSBG2 or SLC27A2 or ACSL1 or ACSL6 or ACSL5
   Evidence: PMID 9784915

128. MAR01205, EC 1.3.3.6
   5-oxo-12(S)-hydroxy-eicosa-(8E,10E,14Z)-trienoyl-CoA + FAD → 5-oxo-12(S)-hydroxy-eicosa-(2E,8E,10E,14Z)-tetraenoyl-CoA + FADH2  (peroxisome)
   Genes: ACOX3 or ACOX1
   Evidence: PMID 7649996

129. MAR01207, EC 4.2.1.17
   5-oxo-12(S)-hydroxy-eicosa-(2E,8E,10E,14Z)-tetraenoyl-CoA + H2O → 3(S),12(S)-dihydroxy-5-oxo-eicosa-(8E,10E,14Z)-trienoyl-CoA  (peroxisome)
   Genes: HADHA and EHHADH and ECI1 and ECI2
   Evidence: PMID 7649996

130. MAR01209, EC 1.1.1.35, 1.1.1.211
   3(S),12(S)-dihydroxy-5-oxo-eicosa-(8E,10E,14Z)-trienoyl-CoA + NAD+ → 3,5-dioxo-12(S)-hydroxy-eicosa-(8E,10E,14Z)-trienoyl-CoA + H+ + NADH  (peroxisome)
   Genes: ACAA1 and EHHADH and HSD17B4
   Evidence: PMID 7649996

131. MAR01211, EC 2.3.1.16
   3,5-dioxo-12(S)-hydroxy-eicosa-(8E,10E,14Z)-trienoyl-CoA + CoA → 3-oxo-10(S)-hydroxy-octadeca-(6E,8E,12Z)-trienoyl-CoA + acetyl-CoA  (peroxisome)
   Genes: ACAA1 and MYO5B
   Evidence: PMID 7649996

132. MAR01213, EC 3.1.2.2
   3-oxo-10(S)-hydroxy-octadeca-(6E,8E,12Z)-trienoyl-CoA + H2O → 3-oxo-10(S)-hydroxy-octadeca-(6E,8E,12Z)-trienoate + CoA + H+  (peroxisome)
   Genes: ACOT7 or ACOT2 or BAAT or ACOT4 or ACOT1 or ACOT6
   Evidence: PMID 11673457

133. MAR01235, EC 1.14.13.30
   10,11-dihydro-LTB4 + H+ + NADPH + O2 → 20-OH-10,11-dihydro-LTB4 + H2O + NADP+  (endoplasmic reticulum)
   Genes: CYP4F11 or CYP4F22 or CYP4F2 or CYP4F8 or CYP4F3
   Evidence: PMID 9862787, 8244977

134. MAR01237, EC 1.14.13.30
   20-OH-10,11-dihydro-LTB4 + H+ + NADPH + O2 → 10,11-dihydro-20-dihydroxy-LTB4 + H2O + NADP+  (endoplasmic reticulum)
   Genes: CYP4F11 or CYP4F22 or CYP4F2 or CYP4F8 or CYP4F3
   Evidence: PMID 9862787, 8244977

135. MAR01239, EC 1.14.13.30
   10,11-dihydro-20-dihydroxy-LTB4 + H+ + NADPH + O2 → 10,11-dihydro-20-trihydroxy-LTB4 + H2O + NADP+  (endoplasmic reticulum)
   Genes: CYP4F11 or CYP4F22 or CYP4F2 or CYP4F8 or CYP4F3
   Evidence: PMID 9862787, 8244977

136. MAR01245, EC 1.1.1.184
   20-COOH-10,11-dihydro-LTB4 + NADP+ → 20-COOH-LTB4 + H+ + NADPH  (mitochondria)
   Genes: DHRS4 or CBR1 or CBR3
   Evidence: PMID 9862787, 8847485

137. MAR01247
   20-COOH-LTB4 + CoA + FAD + H2O + NAD+ → 18-COOH-LTB4 + acetyl-CoA + FADH2 + H+ + NADH  (mitochondria)

138. MAR01249, EC 6.2.1.3
   20-COOH-LTB4 + ATP + CoA → 20-CoA-20-oxo-LTB4 + AMP + PPi  (mitochondria)
   Genes: ACSL4 or ACSBG1 or ACSL3 or ACSBG2 or SLC27A2 or ACSL1 or ACSL6 or ACSL5
   Evidence: PMID 9784915

139. MAR01253, EC 1.3.3.6
   20-CoA-20-oxo-LTB4 + O2 → (18E)-20-oxo-20-CoA-LTB4 + H2O2  (mitochondria)
   Genes: ACOX3 or ACOX1
   Evidence: PMID 12054595

140. MAR01255, EC 4.2.1.17
   (18E)-20-oxo-20-CoA-LTB4 + H2O → 20-CoA-20-oxo-18r-hydroxy-LTB4  (mitochondria)
   Genes: HADHA
   Evidence: PMID 12054595

141. MAR01257, EC 1.1.1.35, 1.1.1.211
   20-CoA-20-oxo-18r-hydroxy-LTB4 + NAD+ → 18,20-dioxo-20-CoA-LTB4 + H+ + NADH  (mitochondria)
   Genes: HSD17B10 and HADHA and HADH
   Evidence: PMID 12054595

142. MAR01259, EC 2.3.1.16, 1.1.1.211
   18,20-dioxo-20-CoA-LTB4 + CoA → 18-CoA-18-oxo-dinor-LTB4 + acetyl-CoA  (mitochondria)
   Genes: HADHA and HADHB and ACAA2
   Evidence: PMID 12054595

143. MAR01261, EC 3.1.2.2
   18-CoA-18-oxo-dinor-LTB4 + H2O → CoA + H+ + omega-carboxy-trinor-LTB4  (mitochondria)
   Genes: ACOT7 or ACOT2 or BAAT or ACOT4 or ACOT1 or ACOT6
   Evidence: PMID 11673457

144. MAR01246, EC 1.1.1.184
   20-COOH-10,11-dihydro-LTB4 + NADP+ → 20-COOH-LTB4 + H+ + NADPH  (peroxisome)
   Genes: DHRS4 or CBR1 or CBR3
   Evidence: PMID 9862787, 8847485

145. MAR01251, EC 6.2.1.3
   20-COOH-LTB4 + ATP + CoA → 20-CoA-20-oxo-LTB4 + AMP + PPi  (peroxisome)
   Genes: ACSL4 or ACSBG1 or ACSL3 or ACSBG2 or SLC27A2 or ACSL1 or ACSL6 or ACSL5
   Evidence: PMID 9784915

146. MAR01254, EC 1.3.3.6
   20-CoA-20-oxo-LTB4 + FAD → (18E)-20-oxo-20-CoA-LTB4 + FADH2  (peroxisome)
   Genes: ACOX3 or ACOX1
   Evidence: PMID 12054595

147. MAR01256, EC 4.2.1.17
   (18E)-20-oxo-20-CoA-LTB4 + H2O → 20-CoA-20-oxo-18r-hydroxy-LTB4  (peroxisome)
   Genes: HADHA and EHHADH and ECI1 and ECI2
   Evidence: PMID 12054595

148. MAR01258, EC 1.1.1.35, 1.1.1.211
   20-CoA-20-oxo-18r-hydroxy-LTB4 + NAD+ → 18,20-dioxo-20-CoA-LTB4 + H+ + NADH  (peroxisome)
   Genes: ACAA1 and EHHADH and HSD17B4
   Evidence: PMID 12054595

149. MAR01260, EC 2.3.1.16
   18,20-dioxo-20-CoA-LTB4 + CoA → 18-CoA-18-oxo-dinor-LTB4 + acetyl-CoA  (peroxisome)
   Genes: ACAA1 and MYO5B
   Evidence: PMID 12054595

150. MAR01262, EC 3.1.2.2
   18-CoA-18-oxo-dinor-LTB4 + H2O → CoA + H+ + omega-carboxy-trinor-LTB4  (peroxisome)
   Genes: ACOT7 or ACOT2 or BAAT or ACOT4 or ACOT1 or ACOT6
   Evidence: PMID 11673457

151. MAR01250, EC 6.2.1.3
   20-COOH-LTB4 + ATP + CoA → 20-CoA-20-oxo-LTB4 + AMP + PPi  (endoplasmic reticulum)
   Genes: ACSL4 or ACSBG1 or ACSL3 or ACSBG2 or SLC27A2 or ACSL1 or ACSL6 or ACSL5
   Evidence: PMID 9784915

152. MAR01265, EC 6.2.1.3
   10,11-dihydro-LTB4 + ATP + CoA → 10,11-dihydro-LTB4-CoA + AMP + PPi  (endoplasmic reticulum)
   Genes: ACSL4 or ACSBG1 or ACSL3 or ACSBG2 or SLC27A2 or ACSL1 or ACSL6 or ACSL5
   Evidence: PMID 9784915

153. (7E,9E,11Z,14Z)-(5S,6R)-6-(cystein-S-yl)-5-hydroxyicosa-7,9,11,14-tetraenoate,NADPH:oxygen oxidoreductase (20-hydroxylating), EC 1.14.13.34
   H+ + leukotriene E4 + NADPH + O2 → 20-hydroxy-LTE4 + H2O + NADP+  (peroxisome)
   Evidence: PMID 12054595

154. MAR01288, EC 1.1.1.1
   20-hydroxy-LTE4 + NAD+ → 20-oxo-LTE4 + H+ + NADH  (peroxisome)
   Genes: ADHFE1 or ADH6 or ADH1A or ADH7 or ADH1B or ADH5 or ADH4 or ADH1C
   Evidence: PMID 12054595

155. MAR01289, EC 1.2.1.3
   20-oxo-LTE4 + H2O + NAD+ → 20-COOH-LTE4 + 2 H+ + NADH  (peroxisome)
   Genes: ALDH3A2 or ALDH2 or ALDH1B1 or ALDH9A1 or ALDH7A1
   Evidence: PMID 12054595

156. MAR01290, EC 6.2.1.3
   20-COOH-LTE4 + ATP + CoA → 20-COOH-LTE4-CoA + AMP + PPi  (peroxisome)
   Genes: ACSL4 or ACSBG1 or ACSL3 or ACSBG2 or SLC27A2 or ACSL1 or ACSL6 or ACSL5
   Evidence: PMID 9784915

157. MAR01291, EC 1.3.3.6
   20-COOH-LTE4-CoA + FAD → (18E)-20-oxo-20-CoA-LTE4 + FADH2  (peroxisome)
   Genes: ACOX3 or ACOX1
   Evidence: PMID 12054595

158. MAR01292, EC 4.2.1.17
   (18E)-20-oxo-20-CoA-LTE4 + H2O → 18(R)-hydroxy-20-oxo-20-CoA-LTE4  (peroxisome)
   Genes: HADHA and EHHADH and ECI1 and ECI2
   Evidence: PMID 12054595

159. MAR01293, EC 1.1.1.35, 1.1.1.211
   18(R)-hydroxy-20-oxo-20-CoA-LTE4 + NAD+ → 20-COOH-18-oxo-LTE4-CoA + H+ + NADH  (peroxisome)
   Genes: ACAA1 and EHHADH and HSD17B4
   Evidence: PMID 12054595, 12054595

160. MAR01294, EC 2.3.1.16
   20-COOH-18-oxo-LTE4-CoA + CoA → acetyl-CoA + omega-COOH-dinor-LTE4-CoA  (peroxisome)
   Genes: ACAA1 and MYO5B
   Evidence: PMID 12054595

161. MAR01295, EC 3.1.2.2
   18-COOH-LTE4 + CoA + H+ ⇌ H2O + omega-COOH-dinor-LTE4-CoA  (peroxisome)
   Genes: ACOT7 or ACOT2 or BAAT or ACOT4 or ACOT1 or ACOT6
   Evidence: PMID 11673457

162. MAR01296, EC 1.3.3.6
   FAD + omega-COOH-dinor-LTE4-CoA → 18-COOH-(16E)-dinor-LTE5-CoA + FADH2  (peroxisome)
   Genes: ACAA1 or ACOX3 or ACOX1 or ACOX2
   Evidence: PMID 12054595

163. MAR01297, EC 1.3.1.34
   18-COOH-(15E)-dinor-LTE4-CoA + NADP+ ⇌ 18-COOH-(16E)-dinor-LTE5-CoA + H+ + NADPH  (peroxisome)
   Genes: DECR2
   Evidence: PMID 12054595

164. MAR01298, EC 5.3.3.8
   16e-18-oxo-18-CoA-dinor-LTE4 ⇌ 18-COOH-(15E)-dinor-LTE4-CoA  (peroxisome)
   Genes: HADHA and EHHADH and ECI1 and ECI2
   Evidence: PMID 12054595

165. MAR01299, EC 4.2.1.17
   16e-18-oxo-18-CoA-dinor-LTE4 + H2O → 16(S)-hydroxy-18-oxo-18-CoA-LTE4  (peroxisome)
   Genes: HADHA and EHHADH and ECI1 and ECI2
   Evidence: PMID 12054595

166. MAR01300, EC 1.1.1.35, 1.1.1.211
   16(S)-hydroxy-18-oxo-18-CoA-LTE4 + NAD+ → 16,18-oxo-18-CoA-dinor-LTE4 + H+ + NADH  (peroxisome)
   Genes: ACAA1 and EHHADH and HSD17B4
   Evidence: PMID 12054595, 12054595

167. MAR01301, EC 2.3.1.16
   16e-18-oxo-18-CoA-dinor-LTE4 + CoA + H2O → acetyl-CoA + 5 H+ + omega-COOH-tetranor-LTE3-CoA  (peroxisome)
   Genes: ACAA1 and MYO5B

168. MAR01302, EC 3.1.2.27, 2.3.1.65
   H+ + H2O + omega-COOH-tetranor-LTE3-CoA → CoA + omega-COOH-tetranor-LTE3  (peroxisome)
   Genes: ACOT8 or BAAT

169. MAR01303, EC 1.3.3.6
   FAD + 3 H+ + omega-COOH-tetranor-LTE3-CoA → (13E)-tetranor-16-oxo-16-CoA-LTE4 + FADH2  (peroxisome)
   Genes: ACOX3 or ACOX1

170. MAR01304, EC 3.1.2.2
   (13E)-tetranor-16-oxo-16-CoA-LTE4 + H2O → (13E)-tetranor-16-carboxy-LTE4 + CoA + H+  (peroxisome)
   Genes: ACOT7 or ACOT2 or BAAT or ACOT4 or ACOT1 or ACOT6
   Evidence: PMID 11673457